Pathway: Microbial metabolism in diverse environments - Syntrophomonas wolfei
KEGG pathway swo01120
Organism: Syntrophomonas wolfei (Prokaryotes > Bacteria > Clostridia > Syntrophomonas)
The steps and any description are KEGG's general ones. This genome's genes are matched to them by orthology.
Class: Pathway map

[Phosphate acetyltransferase-acetate kinase pathway, acetyl-CoA => acetate (module M00579, complete in this genome)]
1. Acetyl-CoA <=> Acetyl phosphate. Acetyl-CoA + Orthophosphate <=> CoA + Acetyl phosphate (R00230, EC 2.3.1.8). Catalysed by phosphate acetyltransferase: Swol_0767.
2. Acetyl phosphate <=> Acetate. ATP + Acetate <=> ADP + Acetyl phosphate (R00315, EC 2.7.2.1). Catalysed by acetate kinase: Swol_0768.

[Reductive pentose phosphate cycle (Calvin cycle) (module M00165, partly present)]
1. CO2 + D-Ribulose 1,5-bisphosphate <=> 3-Phospho-D-glycerate. Reaction R00024. No gene is listed for this step.
2. 3-Phospho-D-glycerate <=> 3-Phospho-D-glyceroyl phosphate. ATP + 3-Phospho-D-glycerate <=> ADP + 3-Phospho-D-glyceroyl phosphate (R01512, EC 2.7.2.3). Catalysed by phosphoglycerate kinase: Swol_0273.
3. 3-Phospho-D-glyceroyl phosphate <=> D-Glyceraldehyde 3-phosphate. D-Glyceraldehyde 3-phosphate + Orthophosphate + NAD+ <=> 3-Phospho-D-glyceroyl phosphate + NADH + H+ (R01061, EC 1.2.1.12). Catalysed by glyceraldehyde 3-phosphate dehydrogenase (phosphorylating): Swol_0272.
4. D-Glyceraldehyde 3-phosphate <=> Glycerone phosphate (R01015, EC 5.3.1.1). Catalysed by triosephosphate isomerase (TIM): Swol_0274.
5. D-Glyceraldehyde 3-phosphate + Glycerone phosphate <=> D-Fructose 1,6-bisphosphate. D-Fructose 1,6-bisphosphate <=> Glycerone phosphate + D-Glyceraldehyde 3-phosphate (R01068, EC 4.1.2.13). Catalysed by fructose-bisphosphate aldolase, class II: Swol_2411.
6. D-Fructose 1,6-bisphosphate <=> D-Fructose 6-phosphate. D-Fructose 1,6-bisphosphate + H2O <=> D-Fructose 6-phosphate + Orthophosphate (R00762, EC 3.1.3.11). Catalysed by fructose-1,6-bisphosphatase II: Swol_2409.
7. D-Fructose 6-phosphate + D-Glyceraldehyde 3-phosphate <=> D-Erythrose 4-phosphate + D-Xylulose 5-phosphate (R01067, EC 2.2.1.1). Catalysed by transketolase: Swol_0243, Swol_0244.
8. D-Erythrose 4-phosphate + Glycerone phosphate <=> Sedoheptulose 1,7-bisphosphate. Sedoheptulose 1,7-bisphosphate <=> Glycerone phosphate + D-Erythrose 4-phosphate (R01829, EC 4.1.2.13). Catalysed by fructose-bisphosphate aldolase, class II: Swol_2411.
9. From the product of step 7: D-Erythrose 4-phosphate + D-Fructose 6-phosphate <=> Sedoheptulose 7-phosphate + D-Glyceraldehyde 3-phosphate. Sedoheptulose 7-phosphate + D-Glyceraldehyde 3-phosphate <=> D-Erythrose 4-phosphate + D-Fructose 6-phosphate (R08575, EC 2.2.1.2). Catalysed by transaldolase: Swol_2410.
10. From the product of step 8: Sedoheptulose 1,7-bisphosphate <=> Sedoheptulose 7-phosphate. Reaction R01845. No gene is listed for this step.
11. Sedoheptulose 7-phosphate + D-Glyceraldehyde 3-phosphate <=> D-Ribose 5-phosphate + D-Xylulose 5-phosphate (R01641, EC 2.2.1.1). Catalysed by transketolase: Swol_0243, Swol_0244.
12. D-Ribose 5-phosphate <=> D-Ribulose 5-phosphate. Reaction R01056. No gene is listed for this step.
13. From the product of step 11: D-Xylulose 5-phosphate <=> D-Ribulose 5-phosphate. D-Ribulose 5-phosphate <=> D-Xylulose 5-phosphate (R01529, EC 5.1.3.1). Catalysed by ribulose-phosphate 3-epimerase: Swol_1223.
14. D-Ribulose 5-phosphate <=> D-Ribulose 1,5-bisphosphate. Reaction R01523. No gene is listed for this step.

[Pentose phosphate pathway (Pentose phosphate cycle) (module M00004, partly present)]
1. beta-D-Glucose 6-phosphate <=> D-Glucono-1,5-lactone 6-phosphate. Reaction R02736 or R10907. No gene is listed for this step.
2. D-Glucono-1,5-lactone 6-phosphate <=> 6-Phospho-D-gluconate. Reaction R02035. No gene is listed for this step.
3. 6-Phospho-D-gluconate <=> D-Ribulose 5-phosphate. Reaction R01528 or R10221. No gene is listed for this step.
4. D-Ribulose 5-phosphate <=> D-Xylulose 5-phosphate. Reaction R01529 (Swol_1223), as in step 13 of module M00165.
5. From the product of step 3: D-Ribulose 5-phosphate <=> D-Ribose 5-phosphate. Reaction R01056. No gene is listed for this step.
6. D-Ribose 5-phosphate + D-Xylulose 5-phosphate <=> Sedoheptulose 7-phosphate + D-Glyceraldehyde 3-phosphate. Reaction R01641 (Swol_0243, Swol_0244), as in step 11 of module M00165.
7. Sedoheptulose 7-phosphate + D-Glyceraldehyde 3-phosphate <=> D-Erythrose 4-phosphate + D-Fructose 6-phosphate. Reaction R08575 (Swol_2410), as in step 9 of module M00165.
8. D-Erythrose 4-phosphate + D-Xylulose 5-phosphate <=> D-Fructose 6-phosphate + D-Glyceraldehyde 3-phosphate. Reaction R01067 (Swol_0243, Swol_0244), as in step 7 of module M00165.
9. D-Fructose 6-phosphate <=> alpha-D-Glucose 6-phosphate. alpha-D-Glucose 6-phosphate <=> D-Fructose 6-phosphate (R13199, EC 5.3.1.9). Catalysed by glucose/mannose-6-phosphate isomerase: Swol_0260.
10. alpha-D-Glucose 6-phosphate <=> beta-D-Glucose 6-phosphate (R02739, EC 5.3.1.9). Catalysed by glucose/mannose-6-phosphate isomerase: Swol_0260.

[Methanogenesis, methylamine/dimethylamine/trimethylamine => methane (module M00563, partly present)]
1. Methylamine <=> 2-(Methylthio)ethanesulfonate. Reaction R09998. No gene is listed for this step.
2. New starting compound: Dimethylamine <=> 2-(Methylthio)ethanesulfonate. Dimethylamine + Coenzyme M <=> 2-(Methylthio)ethanesulfonate + Methylamine (R09999, EC 2.1.1.247, 2.1.1.249). Catalysed by dimethylamine corrinoid protein: Swol_0418.
3. New starting compound: Trimethylamine <=> 2-(Methylthio)ethanesulfonate. Reaction R09124. No gene is listed for this step.
4. 2-(Methylthio)ethanesulfonate + Coenzyme B <=> Methane + Coenzyme M 7-mercaptoheptanoylthreonine-phosphate heterodisulfide. Reaction R04541. No gene is listed for this step.
5. Coenzyme M 7-mercaptoheptanoylthreonine-phosphate heterodisulfide <=> Coenzyme B. Coenzyme B + Coenzyme M + 2 Oxidized ferredoxin <=> Coenzyme M 7-mercaptoheptanoylthreonine-phosphate heterodisulfide + 2 Reduced ferredoxin + 2 H+ (R11931, EC 1.8.7.3). Catalysed by heterodisulfide reductase subunit A2: Swol_0397; heterodisulfide reductase subunit B2: Swol_0395; heterodisulfide reductase subunit C2: Swol_0394. Alternatively: Coenzyme B + Coenzyme M + 2 Coenzyme F420 + 2 Reduced ferredoxin + 2 H+ <=> Coenzyme M 7-mercaptoheptanoylthreonine-phosphate heterodisulfide + 2 Reduced coenzyme F420 + 2 Oxidized ferredoxin (R11928, EC 1.8.98.4). Catalysed by heterodisulfide reductase subunit A2: Swol_0397; heterodisulfide reductase subunit B2: Swol_0395; heterodisulfide reductase subunit C2: Swol_0394. Alternatively: Coenzyme B + Coenzyme M + 2 Reduced ferredoxin + 2 H+ <=> Coenzyme M 7-mercaptoheptanoylthreonine-phosphate heterodisulfide + 2 Oxidized ferredoxin + 2 Hydrogen (R11943, EC 1.8.98.5). Catalysed by heterodisulfide reductase subunit A2: Swol_0397; heterodisulfide reductase subunit B2: Swol_0395; heterodisulfide reductase subunit C2: Swol_0394; F420-non-reducing hydrogenase iron-sulfur subunit: Swol_0398. Alternatively: Coenzyme B + Coenzyme M + 2 Reduced ferredoxin + 2 CO2 + 2 H+ <=> Coenzyme M 7-mercaptoheptanoylthreonine-phosphate heterodisulfide + 2 Oxidized ferredoxin + 2 Formate (R11944, EC 1.8.98.6). Catalysed by heterodisulfide reductase subunit A2: Swol_0397; heterodisulfide reductase subunit B2: Swol_0395; heterodisulfide reductase subunit C2: Swol_0394; F420-non-reducing hydrogenase iron-sulfur subunit: Swol_0398.

[Further reactions]
* Acetyl-CoA <=> Malonyl-CoA. ATP + Acetyl-CoA + HCO3- <=> ADP + Orthophosphate + Malonyl-CoA (R00742, EC 6.4.1.2). Catalysed by acetyl-CoA carboxylase, biotin carboxylase subunit: Swol_0559; acetyl-CoA carboxylase carboxyl transferase subunit alpha: Swol_1845; acetyl-CoA carboxylase carboxyl transferase subunit beta: Swol_1846.
* Acetoacetyl-CoA <=> Acetyl-CoA. 2 Acetyl-CoA <=> CoA + Acetoacetyl-CoA (R00238, EC 2.3.1.9). Catalysed by acetyl-CoA C-acetyltransferase: Swol_0308, Swol_0675, Swol_0789, Swol_1486, Swol_1934, Swol_2051.
* Acetyl-CoA <=> Pyruvate. 2 Reduced ferredoxin + Acetyl-CoA + CO2 + 2 H+ <=> 2 Oxidized ferredoxin + Pyruvate + CoA (R01196, EC 1.2.7.1, 1.2.7.11). Catalysed by pyruvate ferredoxin oxidoreductase alpha subunit: Swol_1375, Swol_2235; pyruvate ferredoxin oxidoreductase beta subunit: Swol_1374, Swol_2234; pyruvate ferredoxin oxidoreductase delta subunit: Swol_1376, Swol_2236; pyruvate ferredoxin oxidoreductase gamma subunit: Swol_1377, Swol_2237; 2-oxoglutarate/2-oxoacid ferredoxin oxidoreductase subunit alpha: Swol_0036, Swol_1400; 2-oxoglutarate/2-oxoacid ferredoxin oxidoreductase subunit beta: Swol_0037, Swol_1399.
* Pyruvate <=> Phosphoenolpyruvate. ATP + Pyruvate + Orthophosphate <=> AMP + Phosphoenolpyruvate + Diphosphate (R00206, EC 2.7.9.1). Catalysed by pyruvate, orthophosphate dikinase: Swol_1512.
* Pyruvate <=> Oxaloacetate. ATP + Pyruvate + HCO3- <=> ADP + Orthophosphate + Oxaloacetate (R00344, EC 6.4.1.1). Catalysed by pyruvate carboxylase: Swol_0519.
* Succinyl-CoA <=> 2-Oxoglutarate. 2 Reduced ferredoxin + Succinyl-CoA + CO2 + 2 H+ <=> 2 Oxidized ferredoxin + 2-Oxoglutarate + CoA (R01197, EC 1.2.7.11, 1.2.7.3). Catalysed by 2-oxoglutarate/2-oxoacid ferredoxin oxidoreductase subunit alpha: Swol_0036, Swol_1400; 2-oxoglutarate/2-oxoacid ferredoxin oxidoreductase subunit beta: Swol_0037, Swol_1399; 2-oxoglutarate ferredoxin oxidoreductase subunit delta: Swol_1401; 2-oxoglutarate ferredoxin oxidoreductase subunit gamma: Swol_0038, Swol_1398.
* 2-Oxoglutarate <=> Isocitrate. Isocitrate + NADP+ <=> 2-Oxoglutarate + CO2 + NADPH + H+ (R00267, EC 1.1.1.42). Catalysed by isocitrate dehydrogenase: Swol_0378.
* (R)-3-Hydroxybutanoyl-CoA <=> Crotonoyl-CoA. (R)-3-Hydroxybutanoyl-CoA <=> Crotonoyl-CoA + H2O (R03027, EC 4.2.1.55). Catalysed by 3-hydroxybutyryl-CoA dehydratase: Swol_1242, Swol_1355, Swol_1356.
* Isocitrate <=> Oxalosuccinate. Isocitrate + NADP+ <=> Oxalosuccinate + NADPH + H+ (R01899, EC 1.1.1.42). Catalysed by isocitrate dehydrogenase: Swol_0378.
* Oxalosuccinate <=> 2-Oxoglutarate. Oxalosuccinate <=> 2-Oxoglutarate + CO2 (R00268, EC 1.1.1.42). Catalysed by isocitrate dehydrogenase: Swol_0378.
* Glycine <=> L-Serine. 5,10-Methylenetetrahydrofolate + Glycine + H2O <=> Tetrahydrofolate + L-Serine (R00945, EC 2.1.2.1). Catalysed by glycine hydroxymethyltransferase: Swol_2392.
* 2-Phospho-D-glycerate <=> Phosphoenolpyruvate. 2-Phospho-D-glycerate <=> Phosphoenolpyruvate + H2O (R00658, EC 4.2.1.11). Catalysed by enolase 1/2/3: Swol_0276.
* Phenylacetic acid <=> Phenylacetyl-CoA. ATP + Phenylacetic acid + CoA <=> AMP + Diphosphate + Phenylacetyl-CoA (R02539, EC 6.2.1.30). Catalysed by phenylacetate-CoA ligase: Swol_0815.
* (3S)-3-Hydroxyadipyl-CoA <=> 3-Oxoadipyl-CoA. (3S)-3-Hydroxyadipyl-CoA + NAD+ <=> 3-Oxoadipyl-CoA + NADH + H+ (R06941, EC 1.1.1.157). Catalysed by 3-hydroxybutyryl-CoA dehydrogenase: Swol_0307, Swol_0435, Swol_0791, Swol_1171, Swol_1485, Swol_1935, Swol_2030.
* CO2 <=> CO. CO + H2O + 2 Oxidized ferredoxin <=> CO2 + 2 Reduced ferredoxin + 2 H+ (R07157, EC 1.2.7.4). Catalysed by anaerobic carbon-monoxide dehydrogenase iron sulfur subunit: Swol_1832, Swol_1834.
* Formate + Tetrahydrofolate <=> 10-Formyltetrahydrofolate. Tetrahydrofolate + Formate + ATP <=> ADP + Orthophosphate + 10-Formyltetrahydrofolate (R00943, EC 6.3.4.3). Catalysed by formate--tetrahydrofolate ligase: Swol_1409.
* 10-Formyltetrahydrofolate <=> 5,10-Methenyltetrahydrofolate. 5,10-Methenyltetrahydrofolate + H2O <=> 10-Formyltetrahydrofolate + H+ (R01655, EC 3.5.4.9). Catalysed by methylenetetrahydrofolate dehydrogenase (NADP+) / methenyltetrahydrofolate cyclohydrolase: Swol_0566, Swol_1474.
* 5,10-Methenyltetrahydrofolate <=> 5,10-Methylenetetrahydrofolate. 5,10-Methylenetetrahydrofolate + NADP+ <=> 5,10-Methenyltetrahydrofolate + NADPH (R01220, EC 1.5.1.5). Catalysed by methylenetetrahydrofolate dehydrogenase (NADP+) / methenyltetrahydrofolate cyclohydrolase: Swol_0566, Swol_1474.
* 5,10-Methylenetetrahydrofolate <=> 5-Methyltetrahydrofolate. 5-Methyltetrahydrofolate + NAD+ <=> 5,10-Methylenetetrahydrofolate + NADH + H+ (R07168, EC 1.5.1.54). Catalysed by methylenetetrahydrofolate reductase (NADH): Swol_0380, Swol_0934.
* D-Glyceraldehyde <=> D-Glycerate. D-Glyceraldehyde + H2O + Oxidized ferredoxin <=> D-Glycerate + H+ + Reduced ferredoxin (R08571, EC 1.2.7.5). Catalysed by aldehyde:ferredoxin oxidoreductase: Swol_1703, Swol_1835.
* L-Aspartate <=> 4-Phospho-L-aspartate. ATP + L-Aspartate <=> ADP + 4-Phospho-L-aspartate (R00480, EC 2.7.2.4). Catalysed by aspartate kinase: Swol_1317.
* 4-Phospho-L-aspartate <=> L-Aspartate 4-semialdehyde. L-Aspartate 4-semialdehyde + Orthophosphate + NADP+ <=> 4-Phospho-L-aspartate + NADPH + H+ (R02291, EC 1.2.1.11). Catalysed by aspartate-semialdehyde dehydrogenase: Swol_1270.
* D-Fructose 6-phosphate <=> D-Fructose 1,6-bisphosphate. ATP + D-Fructose 6-phosphate <=> ADP + D-Fructose 1,6-bisphosphate (R00756, EC 2.7.1.11). Catalysed by 6-phosphofructokinase 1: Swol_2041; ATP-dependent phosphofructokinase / diphosphate-dependent phosphofructokinase: Swol_1170.
* Nitrite <=> Ammonia. Ammonia + 2 H2O + 6 Ferricytochrome c <=> Nitrite + 6 Ferrocytochrome c + 6 H+ (R05712, EC 1.7.2.2). Catalysed by nitrite reductase (cytochrome c-552): Swol_1521; cytochrome c nitrite reductase small subunit: Swol_1522.
* Acetylene <=> Ethylene. Acetylene + Reduced ferredoxin + 2 H+ + ATP + H2O <=> Ethylene + Oxidized ferredoxin + ADP + Orthophosphate (R05496, EC 1.18.6.1). Catalysed by nitrogenase iron protein NifH: Swol_0408.
* Glycolate <=> Glyoxylate. Glycolate + Oxygen <=> Glyoxylate + Hydrogen peroxide (R00475, EC 1.1.3.15). Catalysed by glycolate dehydrogenase FAD-linked subunit: Swol_1013; glycolate dehydrogenase iron-sulfur subunit: Swol_1012.
* Glycolate <=> Glyoxylate. Glycolate + Acceptor <=> Glyoxylate + Reduced acceptor (R00476, EC 1.1.99.14). Catalysed by glycolate dehydrogenase FAD-linked subunit: Swol_1013; glycolate dehydrogenase iron-sulfur subunit: Swol_1012.
* Pyruvate <=> Phosphoenolpyruvate. ATP + Pyruvate <=> ADP + Phosphoenolpyruvate (R00200, EC 2.7.1.40). Catalysed by pyruvate kinase: Swol_2040.
* Pyruvate <=> Acetyl-CoA. Pyruvate + CoA + NAD+ <=> Acetyl-CoA + CO2 + NADH + H+ (R00209, EC 1.2.1.104). Catalysed by dihydrolipoyl dehydrogenase: Swol_1978.
* Pyruvate <=> Acetyl-CoA. Acetyl-CoA + Formate <=> CoA + Pyruvate (R00212, EC 2.3.1.54). Catalysed by formate C-acetyltransferase: Swol_1048.
* (S)-3-Hydroxybutanoyl-CoA <=> Acetoacetyl-CoA. (S)-3-Hydroxybutanoyl-CoA + NADP+ <=> Acetoacetyl-CoA + NADPH + H+ (R01976, EC 1.1.1.157). Catalysed by 3-hydroxybutyryl-CoA dehydrogenase: Swol_0307, Swol_0435, Swol_0791, Swol_1171, Swol_1485, Swol_1935, Swol_2030.
* L-Glutamate <=> 2-Oxoglutarate. L-Glutamate + NAD+ + H2O <=> 2-Oxoglutarate + Ammonia + NADH + H+ (R00243, EC 1.4.1.2). Catalysed by glutamate dehydrogenase: Swol_2170.
* 2-Oxoglutarate <=> Succinyl-CoA. 2-Oxoglutarate + CoA + NAD+ <=> Succinyl-CoA + CO2 + NADH + H+ (R08549, EC 1.2.1.105). Catalysed by dihydrolipoyl dehydrogenase: Swol_1978.
* L-Glutamate <=> L-Glutamyl-tRNA(Glu). tRNA(Glu) + L-Glutamate + ATP <=> L-Glutamyl-tRNA(Glu) + Diphosphate + AMP (R05578, EC 6.1.1.17). Catalysed by glutamyl-tRNA synthetase: Swol_0930.
* (S)-4-Amino-5-oxopentanoate <=> 5-Aminolevulinate. 5-Aminolevulinate <=> (S)-4-Amino-5-oxopentanoate (R02272, EC 5.4.3.8). Catalysed by glutamate-1-semialdehyde 2,1-aminomutase: Swol_0203, Swol_0694.
* 5-Aminolevulinate <=> Porphobilinogen. 2 5-Aminolevulinate <=> Porphobilinogen + 2 H2O (R00036, EC 4.2.1.24). Catalysed by porphobilinogen synthase: Swol_0690.
* Porphobilinogen <=> Hydroxymethylbilane. 4 Porphobilinogen + H2O <=> Hydroxymethylbilane + 4 Ammonia (R00084, EC 2.5.1.61). Catalysed by hydroxymethylbilane synthase: Swol_0685.
* Hydroxymethylbilane <=> Uroporphyrinogen III. Hydroxymethylbilane <=> Uroporphyrinogen III + H2O (R03165, EC 4.2.1.75). Catalysed by uroporphyrinogen III methyltransferase / synthase: Swol_0687.
* Uroporphyrinogen III <=> Precorrin 2. 2 S-Adenosyl-L-methionine + Uroporphyrinogen III <=> 2 S-Adenosyl-L-homocysteine + Precorrin 2 (R03194, EC 2.1.1.107). Catalysed by uroporphyrinogen III methyltransferase / synthase: Swol_0687.
* 3-Phospho-D-glycerate <=> 3-Phosphonooxypyruvate. 3-Phospho-D-glycerate + NAD+ <=> 3-Phosphonooxypyruvate + NADH + H+ (R01513, EC 1.1.1.95). Catalysed by D-3-phosphoglycerate dehydrogenase / 2-oxoglutarate reductase: Swol_0009.
* D-Fructose 6-phosphate <=> D-Fructose 1,6-bisphosphate. Diphosphate + D-Fructose 6-phosphate <=> Orthophosphate + D-Fructose 1,6-bisphosphate (R00764, EC 2.7.1.90). Catalysed by ATP-dependent phosphofructokinase / diphosphate-dependent phosphofructokinase: Swol_1170.
* D-Ribose 5-phosphate <=> 5-Phospho-alpha-D-ribose 1-diphosphate. ATP + D-Ribose 5-phosphate <=> AMP + 5-Phospho-alpha-D-ribose 1-diphosphate (R01049, EC 2.7.6.1). Catalysed by ribose-phosphate pyrophosphokinase: Swol_0068.
* L-Serine <=> O-Acetyl-L-serine. L-Serine + Acetyl-CoA <=> O-Acetyl-L-serine + CoA (R00586, EC 2.3.1.30). Catalysed by serine O-acetyltransferase: Swol_2356.
* Hydrogen sulfide + O-Acetyl-L-serine <=> Acetate + L-Cysteine. O-Acetyl-L-serine + Hydrogen sulfide <=> L-Cysteine + Acetate (R00897, EC 2.5.1.47). Catalysed by cysteine synthase: Swol_1438, Swol_1605.
* L-Serine <=> 5,10-Methylenetetrahydromethanopterin. L-Serine + 5,6,7,8-Tetrahydromethanopterin <=> 5,10-Methylenetetrahydromethanopterin + Glycine + H2O (R09099, EC 2.1.2.1). Catalysed by glycine hydroxymethyltransferase: Swol_2392.
* 2-Phospho-D-glycerate <=> 3-Phospho-D-glycerate (R01518, EC 5.4.2.12). Catalysed by 2,3-bisphosphoglycerate-independent phosphoglycerate mutase: Swol_0275; 2,3-bisphosphoglycerate-independent phosphoglycerate mutase: Swol_1301.
* alpha-D-Glucose 6-phosphate <=> beta-D-Fructose 6-phosphate (R02740, EC 5.3.1.9). Catalysed by glucose/mannose-6-phosphate isomerase: Swol_0260.
* 4-Hydroxybenzoate <=> Phenol. 4-Hydroxybenzoate <=> Phenol + CO2 (R01238, EC 4.1.1.61). Catalysed by flavin prenyltransferase: Swol_0679.
* Formate <=> CO2. Formate + NAD+ <=> H+ + CO2 + NADH (R00519, EC 1.17.1.9). Catalysed by formate dehydrogenase major subunit: Swol_0799, Swol_0800, Swol_1825; formate dehydrogenase iron-sulfur subunit: Swol_0798, Swol_1824; formate dehydrogenase subunit gamma: Swol_0797, Swol_1823, Swol_1927.
* L-Aspartate 4-semialdehyde <=> (2S,4S)-4-Hydroxy-2,3,4,5-tetrahydrodipicolinate. L-Aspartate 4-semialdehyde + Pyruvate <=> (2S,4S)-4-Hydroxy-2,3,4,5-tetrahydrodipicolinate + H2O (R10147, EC 4.3.3.7). Catalysed by 4-hydroxy-tetrahydrodipicolinate synthase: Swol_1269.
* Xanthine <=> Urate. Xanthine + NAD+ + H2O <=> Urate + NADH + H+ (R02103, EC 1.17.1.4). Catalysed by xanthine dehydrogenase FAD-binding subunit: Swol_1819.
* Ammonia <=> L-Glutamine. ATP + L-Glutamate + Ammonia <=> ADP + Orthophosphate + L-Glutamine (R00253, EC 6.3.1.2). Catalysed by glutamine synthetase: Swol_1007, Swol_1787.
* Acrylic acid <=> Propenoyl-CoA. Acetyl-CoA + Acrylic acid <=> Acetate + Propenoyl-CoA (R05509, EC 2.8.3.12). Catalysed by glutaconate CoA-transferase, subunit B: Swol_1481.
* 3'-Phosphoadenylyl sulfate <=> Adenylyl sulfate. 3'-Phosphoadenylyl sulfate + H2O <=> Adenylyl sulfate + Orthophosphate (R00508, EC 3.1.3.7). Catalysed by bifunctional oligoribonuclease and PAP phosphatase NrnA: Swol_0902.
* Nitrogen <=> Ammonia. 16 ATP + Nitrogen + 8 Reduced ferredoxin + 8 H+ + 16 H2O <=> 16 Orthophosphate + 16 ADP + 8 Oxidized ferredoxin + 2 Ammonia + Hydrogen (R05185, EC 1.18.6.1). Catalysed by nitrogenase iron protein NifH: Swol_0408.
* D-Fructose 1-phosphate <=> Glycerone phosphate. D-Fructose 1-phosphate <=> Glycerone phosphate + D-Glyceraldehyde (R02568, EC 4.1.2.13). Catalysed by fructose-bisphosphate aldolase, class II: Swol_2411.
* beta-D-Glucose <=> beta-D-Glucose 6-phosphate. ATP + beta-D-Glucose <=> ADP + beta-D-Glucose 6-phosphate (R01600, EC 2.7.1.2). Catalysed by glucokinase: Swol_0259.
* alpha-D-Glucose <=> alpha-D-Glucose 6-phosphate. ATP + alpha-D-Glucose <=> ADP + alpha-D-Glucose 6-phosphate (R01786, EC 2.7.1.2). Catalysed by glucokinase: Swol_0259.
* D-Glucose 1-phosphate <=> alpha-D-Glucose 6-phosphate (R00959, EC 5.4.2.2). Catalysed by phosphomannomutase / phosphoglucomutase: Swol_1915, Swol_2154.
* L-Homoserine <=> O-Phospho-L-homoserine. ATP + L-Homoserine <=> ADP + O-Phospho-L-homoserine (R01771, EC 2.7.1.39). Catalysed by homoserine kinase: Swol_1318.
* O-Phospho-L-homoserine <=> L-Threonine. O-Phospho-L-homoserine + H2O <=> L-Threonine + Orthophosphate (R01466, EC 4.2.3.1). Catalysed by threonine synthase: Swol_1302.
* L-Homoserine <=> L-Aspartate 4-semialdehyde. L-Homoserine + NAD+ <=> L-Aspartate 4-semialdehyde + NADH + H+ (R01773, EC 1.1.1.3). Catalysed by homoserine dehydrogenase: Swol_1319.
* L-Homoserine <=> L-Aspartate 4-semialdehyde. L-Homoserine + NADP+ <=> L-Aspartate 4-semialdehyde + NADPH + H+ (R01775, EC 1.1.1.3). Catalysed by homoserine dehydrogenase: Swol_1319.
* meso-2,6-Diaminoheptanedioate <=> L-Lysine. meso-2,6-Diaminoheptanedioate <=> L-Lysine + CO2 (R00451, EC 4.1.1.20). Catalysed by diaminopimelate decarboxylase: Swol_1422.
* L-Fuculose 1-phosphate <=> (S)-Lactaldehyde + Glycerone phosphate. L-Fuculose 1-phosphate <=> Glycerone phosphate + (S)-Lactaldehyde (R02262, EC 4.1.2.17). Catalysed by L-fuculose-phosphate aldolase: Swol_0780.
* 2,3,4,5-Tetrahydrodipicolinate <=> (2S,4S)-4-Hydroxy-2,3,4,5-tetrahydrodipicolinate. 2,3,4,5-Tetrahydrodipicolinate + NAD+ + H2O <=> (2S,4S)-4-Hydroxy-2,3,4,5-tetrahydrodipicolinate + NADH + H+ (R04198, EC 1.17.1.8). Catalysed by 4-hydroxy-tetrahydrodipicolinate reductase: Swol_1273.
* 2,3,4,5-Tetrahydrodipicolinate <=> (2S,4S)-4-Hydroxy-2,3,4,5-tetrahydrodipicolinate. 2,3,4,5-Tetrahydrodipicolinate + NADP+ + H2O <=> (2S,4S)-4-Hydroxy-2,3,4,5-tetrahydrodipicolinate + NADPH + H+ (R04199, EC 1.17.1.8). Catalysed by 4-hydroxy-tetrahydrodipicolinate reductase: Swol_1273.
* N-Succinyl-LL-2,6-diaminoheptanedioate <=> N-Succinyl-2-L-amino-6-oxoheptanedioate. N-Succinyl-LL-2,6-diaminoheptanedioate + 2-Oxoglutarate <=> N-Succinyl-2-L-amino-6-oxoheptanedioate + L-Glutamate (R04475, EC 2.6.1.17). Catalysed by acetylornithine/N-succinyldiaminopimelate aminotransferase: Swol_2288.
* 2,4-Diamino-6-nitrotoluene <=> 2,4-Diamino-6-hydroxylaminotoluene (R08034, EC 1.2.7.1). Catalysed by pyruvate ferredoxin oxidoreductase alpha subunit: Swol_1375, Swol_2235; pyruvate ferredoxin oxidoreductase beta subunit: Swol_1374, Swol_2234; pyruvate ferredoxin oxidoreductase delta subunit: Swol_1376, Swol_2236; pyruvate ferredoxin oxidoreductase gamma subunit: Swol_1377, Swol_2237; anaerobic carbon-monoxide dehydrogenase iron sulfur subunit: Swol_1832, Swol_1834.
* Citronellate <=> Citronellyl-CoA. Citronellate + CoA + ATP <=> Citronellyl-CoA + AMP + Diphosphate (R08088, EC 6.2.1.-). Catalysed by citronellyl-CoA synthetase: Swol_1144.

[Modules complete in this genome]
* Phosphate acetyltransferase-acetate kinase pathway, acetyl-CoA => acetate (M00579)
